A KEGG organism pathway
Organism: Scomber scombrus (Atlantic mackerel) (Eukaryotes > Animals > Fishes > other Teleostei) (part 1 of 13)
Projected from a reference pathway through KEGG orthologs, so not all of it need apply to this organism.

Reaction sequence 1:
1. Acetyl-[acyl-carrier protein] + Malonyl-[acyl-carrier protein] <=> Acetoacetyl-[acp]. Acetyl-[acyl-carrier protein] + Malonyl-[acyl-carrier protein] <=> Acetoacetyl-[acp] + CO2 + Acyl-carrier protein (R04355, EC 2.3.1.179, 2.3.1.85). Catalysed by fatty acid synthase, animal type: fasn (134002998); 3-oxoacyl-[acyl-carrier-protein] synthase II: oxsm (133996558).
2. Acetoacetyl-[acp] <=> (3R)-3-Hydroxybutanoyl-[acyl-carrier protein]. (3R)-3-Hydroxybutanoyl-[acyl-carrier protein] + NADP+ <=> Acetoacetyl-[acp] + NADPH + H+ (R04533, EC 2.3.1.85, 1.1.1.-). Catalysed by fatty acid synthase, animal type: fasn; carbonyl reductase 4 / 3-oxoacyl-[acyl-carrier protein] reductase beta subunit: cbr4 (133984516).
3. (3R)-3-Hydroxybutanoyl-[acyl-carrier protein] <=> But-2-enoyl-[acyl-carrier protein]. (3R)-3-Hydroxybutanoyl-[acyl-carrier protein] <=> But-2-enoyl-[acyl-carrier protein] + H2O (R04428, EC 2.3.1.85, 4.2.1.-). Catalysed by fatty acid synthase, animal type: fasn; 3-hydroxyacyl-thioester dehydratase, animal type: 133977466.
4. But-2-enoyl-[acyl-carrier protein] <=> Butyryl-[acp]. Butyryl-[acp] + NADP+ <=> But-2-enoyl-[acyl-carrier protein] + NADPH + H+ (R04430, EC 2.3.1.85, 1.3.1.-). Catalysed by fatty acid synthase, animal type: fasn; mitochondrial enoyl-[acyl-carrier protein] reductase / trans-2-enoyl-CoA reductase: mecr (133984044).
5. Butyryl-[acp] + Malonyl-[acyl-carrier protein] <=> 3-Oxohexanoyl-[acp]. Butyryl-[acp] + Malonyl-[acyl-carrier protein] <=> 3-Oxohexanoyl-[acp] + CO2 + Acyl-carrier protein (R04952, EC 2.3.1.179, 2.3.1.85). Catalysed by fatty acid synthase, animal type: fasn; 3-oxoacyl-[acyl-carrier-protein] synthase II: oxsm.
6. 3-Oxohexanoyl-[acp] <=> (3R)-3-Hydroxyhexanoyl-[acyl-carrier protein]. (3R)-3-Hydroxyhexanoyl-[acyl-carrier protein] + NADP+ <=> 3-Oxohexanoyl-[acp] + NADPH + H+ (R04953, EC 2.3.1.85, 1.1.1.-). Catalysed by fatty acid synthase, animal type: fasn; carbonyl reductase 4 / 3-oxoacyl-[acyl-carrier protein] reductase beta subunit: cbr4.
7. (3R)-3-Hydroxyhexanoyl-[acyl-carrier protein] <=> trans-Hex-2-enoyl-[acp]. (3R)-3-Hydroxyhexanoyl-[acyl-carrier protein] <=> trans-Hex-2-enoyl-[acp] + H2O (R04954, EC 2.3.1.85, 4.2.1.-). Catalysed by fatty acid synthase, animal type: fasn; 3-hydroxyacyl-thioester dehydratase, animal type: 133977466.
8. trans-Hex-2-enoyl-[acp] <=> Hexanoyl-[acp]. Hexanoyl-[acp] + NADP+ <=> trans-Hex-2-enoyl-[acp] + NADPH + H+ (R04956, EC 2.3.1.85, 1.3.1.-). Catalysed by fatty acid synthase, animal type: fasn; mitochondrial enoyl-[acyl-carrier protein] reductase / trans-2-enoyl-CoA reductase: mecr.
9. Hexanoyl-[acp] + Malonyl-[acyl-carrier protein] <=> 3-Oxooctanoyl-[acp]. Hexanoyl-[acp] + Malonyl-[acyl-carrier protein] <=> 3-Oxooctanoyl-[acp] + CO2 + Acyl-carrier protein (R04957, EC 2.3.1.179, 2.3.1.85). Catalysed by fatty acid synthase, animal type: fasn; 3-oxoacyl-[acyl-carrier-protein] synthase II: oxsm.
10. 3-Oxooctanoyl-[acp] <=> (3R)-3-Hydroxyoctanoyl-[acyl-carrier protein]. (3R)-3-Hydroxyoctanoyl-[acyl-carrier protein] + NADP+ <=> 3-Oxooctanoyl-[acp] + NADPH + H+ (R04536, EC 2.3.1.85, 1.1.1.-). Catalysed by fatty acid synthase, animal type: fasn; carbonyl reductase 4 / 3-oxoacyl-[acyl-carrier protein] reductase beta subunit: cbr4.
11. (3R)-3-Hydroxyoctanoyl-[acyl-carrier protein] <=> trans-Oct-2-enoyl-[acp]. (3R)-3-Hydroxyoctanoyl-[acyl-carrier protein] <=> trans-Oct-2-enoyl-[acp] + H2O (R04537, EC 2.3.1.85, 4.2.1.-). Catalysed by fatty acid synthase, animal type: fasn; 3-hydroxyacyl-thioester dehydratase, animal type: 133977466.
12. trans-Oct-2-enoyl-[acp] <=> Octanoyl-[acp]. Octanoyl-[acp] + NADP+ <=> trans-Oct-2-enoyl-[acp] + NADPH + H+ (R04959, EC 2.3.1.85, 1.3.1.-). Catalysed by fatty acid synthase, animal type: fasn; mitochondrial enoyl-[acyl-carrier protein] reductase / trans-2-enoyl-CoA reductase: mecr.
13. Octanoyl-[acp] + Malonyl-[acyl-carrier protein] <=> 3-Oxodecanoyl-[acp]. Octanoyl-[acp] + Malonyl-[acyl-carrier protein] <=> 3-Oxodecanoyl-[acp] + CO2 + Acyl-carrier protein (R04960, EC 2.3.1.179, 2.3.1.85). Catalysed by fatty acid synthase, animal type: fasn; 3-oxoacyl-[acyl-carrier-protein] synthase II: oxsm.
14. 3-Oxodecanoyl-[acp] <=> (3R)-3-Hydroxydecanoyl-[acyl-carrier protein]. (3R)-3-Hydroxydecanoyl-[acyl-carrier protein] + NADP+ <=> 3-Oxodecanoyl-[acp] + NADPH (R04534, EC 2.3.1.85, 1.1.1.-). Catalysed by fatty acid synthase, animal type: fasn; carbonyl reductase 4 / 3-oxoacyl-[acyl-carrier protein] reductase beta subunit: cbr4.
15. (3R)-3-Hydroxydecanoyl-[acyl-carrier protein] <=> trans-Dec-2-enoyl-[acp]. (3R)-3-Hydroxydecanoyl-[acyl-carrier protein] <=> trans-Dec-2-enoyl-[acp] + H2O (R04535, EC 2.3.1.85, 4.2.1.-). Catalysed by fatty acid synthase, animal type: fasn; 3-hydroxyacyl-thioester dehydratase, animal type: 133977466.
16. trans-Dec-2-enoyl-[acp] <=> Decanoyl-[acp]. Decanoyl-[acp] + NADP+ <=> trans-Dec-2-enoyl-[acp] + NADPH + H+ (R04962, EC 2.3.1.85, 1.3.1.-). Catalysed by fatty acid synthase, animal type: fasn; mitochondrial enoyl-[acyl-carrier protein] reductase / trans-2-enoyl-CoA reductase: mecr.
17. Decanoyl-[acp] + Malonyl-[acyl-carrier protein] <=> 3-Oxododecanoyl-[acp]. Decanoyl-[acp] + Malonyl-[acyl-carrier protein] <=> 3-Oxododecanoyl-[acp] + CO2 + Acyl-carrier protein (R04963, EC 2.3.1.179, 2.3.1.85). Catalysed by fatty acid synthase, animal type: fasn; 3-oxoacyl-[acyl-carrier-protein] synthase II: oxsm.
18. 3-Oxododecanoyl-[acp] <=> (3R)-3-Hydroxydodecanoyl-[acyl-carrier protein]. (3R)-3-Hydroxydodecanoyl-[acyl-carrier protein] + NADP+ <=> 3-Oxododecanoyl-[acp] + NADPH + H+ (R04964, EC 2.3.1.85, 1.1.1.-). Catalysed by fatty acid synthase, animal type: fasn; carbonyl reductase 4 / 3-oxoacyl-[acyl-carrier protein] reductase beta subunit: cbr4.
19. (3R)-3-Hydroxydodecanoyl-[acyl-carrier protein] <=> trans-Dodec-2-enoyl-[acp]. (3R)-3-Hydroxydodecanoyl-[acyl-carrier protein] <=> trans-Dodec-2-enoyl-[acp] + H2O (R04965, EC 2.3.1.85, 4.2.1.-). Catalysed by fatty acid synthase, animal type: fasn; 3-hydroxyacyl-thioester dehydratase, animal type: 133977466.
20. trans-Dodec-2-enoyl-[acp] <=> Dodecanoyl-[acyl-carrier protein]. Dodecanoyl-[acyl-carrier protein] + NADP+ <=> trans-Dodec-2-enoyl-[acp] + NADPH + H+ (R04725, EC 2.3.1.85, 1.3.1.-). Catalysed by fatty acid synthase, animal type: fasn; mitochondrial enoyl-[acyl-carrier protein] reductase / trans-2-enoyl-CoA reductase: mecr.
21. Dodecanoyl-[acyl-carrier protein] + Malonyl-[acyl-carrier protein] <=> 3-Oxotetradecanoyl-[acp]. Dodecanoyl-[acyl-carrier protein] + Malonyl-[acyl-carrier protein] <=> 3-Oxotetradecanoyl-[acp] + CO2 + Acyl-carrier protein (R04726, EC 2.3.1.179, 2.3.1.85). Catalysed by fatty acid synthase, animal type: fasn; 3-oxoacyl-[acyl-carrier-protein] synthase II: oxsm.
22. 3-Oxotetradecanoyl-[acp] <=> (3R)-3-Hydroxytetradecanoyl-[acyl-carrier protein]. (3R)-3-Hydroxytetradecanoyl-[acyl-carrier protein] + NADP+ <=> 3-Oxotetradecanoyl-[acp] + NADPH + H+ (R04566, EC 2.3.1.85, 1.1.1.-). Catalysed by fatty acid synthase, animal type: fasn; carbonyl reductase 4 / 3-oxoacyl-[acyl-carrier protein] reductase beta subunit: cbr4.
23. (3R)-3-Hydroxytetradecanoyl-[acyl-carrier protein] <=> trans-Tetradec-2-enoyl-[acp]. (3R)-3-Hydroxytetradecanoyl-[acyl-carrier protein] <=> trans-Tetradec-2-enoyl-[acp] + H2O (R04568, EC 2.3.1.85, 4.2.1.-). Catalysed by fatty acid synthase, animal type: fasn; 3-hydroxyacyl-thioester dehydratase, animal type: 133977466.
24. trans-Tetradec-2-enoyl-[acp] <=> Tetradecanoyl-[acp]. Tetradecanoyl-[acp] + NADP+ <=> trans-Tetradec-2-enoyl-[acp] + NADPH + H+ (R04967, EC 2.3.1.85, 1.3.1.-). Catalysed by fatty acid synthase, animal type: fasn; mitochondrial enoyl-[acyl-carrier protein] reductase / trans-2-enoyl-CoA reductase: mecr.
25. Tetradecanoyl-[acp] + Malonyl-[acyl-carrier protein] <=> 3-Oxohexadecanoyl-[acp]. Tetradecanoyl-[acp] + Malonyl-[acyl-carrier protein] <=> 3-Oxohexadecanoyl-[acp] + CO2 + Acyl-carrier protein (R04968, EC 2.3.1.179, 2.3.1.85). Catalysed by fatty acid synthase, animal type: fasn; 3-oxoacyl-[acyl-carrier-protein] synthase II: oxsm.
26. 3-Oxohexadecanoyl-[acp] <=> (3R)-3-Hydroxypalmitoyl-[acyl-carrier protein]. (3R)-3-Hydroxypalmitoyl-[acyl-carrier protein] + NADP+ <=> 3-Oxohexadecanoyl-[acp] + NADPH + H+ (R04543, EC 2.3.1.85, 1.1.1.-). Catalysed by fatty acid synthase, animal type: fasn; carbonyl reductase 4 / 3-oxoacyl-[acyl-carrier protein] reductase beta subunit: cbr4.
27. (3R)-3-Hydroxypalmitoyl-[acyl-carrier protein] <=> trans-Hexadec-2-enoyl-[acp]. (3R)-3-Hydroxypalmitoyl-[acyl-carrier protein] <=> trans-Hexadec-2-enoyl-[acp] + H2O (R04544, EC 2.3.1.85, 4.2.1.-). Catalysed by fatty acid synthase, animal type: fasn; 3-hydroxyacyl-thioester dehydratase, animal type: 133977466.
28. trans-Hexadec-2-enoyl-[acp] <=> Hexadecanoyl-[acp]. Hexadecanoyl-[acp] + NADP+ <=> trans-Hexadec-2-enoyl-[acp] + NADPH + H+ (R04970, EC 2.3.1.85, 1.3.1.-). Catalysed by fatty acid synthase, animal type: fasn; mitochondrial enoyl-[acyl-carrier protein] reductase / trans-2-enoyl-CoA reductase: mecr.

Reaction sequence 2:
1. Palmitoyl-CoA <=> trans-Hexadec-2-enoyl-CoA. Palmitoyl-CoA + FAD <=> trans-Hexadec-2-enoyl-CoA + FADH2 (R01279, EC 1.3.3.6, 1.3.8.7, 1.3.8.8, 1.3.8.9). Catalysed by acyl-CoA oxidase: acox1 (133989033), acox3 (134005417); acyl-CoA dehydrogenase: acadm (133990873); long-chain-acyl-CoA dehydrogenase: 133976609, 133976610; very long chain acyl-CoA dehydrogenase: acadvl (134005782).
2. trans-Hexadec-2-enoyl-CoA <=> (S)-3-Hydroxyhexadecanoyl-CoA. (S)-3-Hydroxyhexadecanoyl-CoA <=> trans-Hexadec-2-enoyl-CoA + H2O (R04738, EC 4.2.1.17). Catalysed by enoyl-CoA hydratase: echs1 (133991665); enoyl-CoA hydratase / 3-hydroxyacyl-CoA dehydrogenase / 3,2-trans-enoyl-CoA isomerase: ehhadh (133993468); enoyl-CoA hydratase / long-chain 3-hydroxyacyl-CoA dehydrogenase: hadhab (134001066).
3. (S)-3-Hydroxyhexadecanoyl-CoA <=> 3-Oxopalmitoyl-CoA. (S)-3-Hydroxyhexadecanoyl-CoA + NAD+ <=> 3-Oxopalmitoyl-CoA + NADH + H+ (R04737, EC 1.1.1.211, 1.1.1.35). Catalysed by 3-hydroxyacyl-CoA dehydrogenase: hadh (133990713); enoyl-CoA hydratase / 3-hydroxyacyl-CoA dehydrogenase / 3,2-trans-enoyl-CoA isomerase: ehhadh; enoyl-CoA hydratase / long-chain 3-hydroxyacyl-CoA dehydrogenase: hadhab.
4. 3-Oxopalmitoyl-CoA <=> Tetradecanoyl-CoA + Acetyl-CoA. Tetradecanoyl-CoA + Acetyl-CoA <=> CoA + 3-Oxopalmitoyl-CoA (R03991, EC 2.3.1.16). Catalysed by acetyl-CoA acyltransferase 2: acaa2 (133979093); acetyl-CoA acyltransferase: hadhb (133997436); acetyl-CoA acyltransferase 1: acaa1 (133999982).
5. Tetradecanoyl-CoA <=> trans-Tetradec-2-enoyl-CoA. Tetradecanoyl-CoA + FAD <=> trans-Tetradec-2-enoyl-CoA + FADH2 (R03990, EC 1.3.3.6, 1.3.8.7, 1.3.8.8, 1.3.8.9). Catalysed by acyl-CoA oxidase: acox1, acox3; acyl-CoA dehydrogenase: acadm; long-chain-acyl-CoA dehydrogenase: 133976609, 133976610; very long chain acyl-CoA dehydrogenase: acadvl.
6. trans-Tetradec-2-enoyl-CoA <=> (S)-3-Hydroxytetradecanoyl-CoA. (S)-3-Hydroxytetradecanoyl-CoA <=> trans-Tetradec-2-enoyl-CoA + H2O (R04740, EC 4.2.1.17). Catalysed by enoyl-CoA hydratase: echs1; enoyl-CoA hydratase / 3-hydroxyacyl-CoA dehydrogenase / 3,2-trans-enoyl-CoA isomerase: ehhadh; enoyl-CoA hydratase / long-chain 3-hydroxyacyl-CoA dehydrogenase: hadhab.
7. (S)-3-Hydroxytetradecanoyl-CoA <=> 3-Oxotetradecanoyl-CoA. (S)-3-Hydroxytetradecanoyl-CoA + NAD+ <=> 3-Oxotetradecanoyl-CoA + NADH (R04739, EC 1.1.1.211, 1.1.1.35). Catalysed by 3-hydroxyacyl-CoA dehydrogenase: hadh; enoyl-CoA hydratase / 3-hydroxyacyl-CoA dehydrogenase / 3,2-trans-enoyl-CoA isomerase: ehhadh; enoyl-CoA hydratase / long-chain 3-hydroxyacyl-CoA dehydrogenase: hadhab.
8. 3-Oxotetradecanoyl-CoA <=> Lauroyl-CoA + Acetyl-CoA. Lauroyl-CoA + Acetyl-CoA <=> CoA + 3-Oxotetradecanoyl-CoA (R03858, EC 2.3.1.16). Catalysed by acetyl-CoA acyltransferase 2: acaa2; acetyl-CoA acyltransferase: hadhb; acetyl-CoA acyltransferase 1: acaa1.
9. Lauroyl-CoA <=> 2-trans-Dodecenoyl-CoA. Lauroyl-CoA + FAD <=> 2-trans-Dodecenoyl-CoA + FADH2 (R03857, EC 1.3.3.6, 1.3.8.7, 1.3.8.8). Catalysed by acyl-CoA oxidase: acox1, acox3; acyl-CoA dehydrogenase: acadm; long-chain-acyl-CoA dehydrogenase: 133976609, 133976610.
10. 2-trans-Dodecenoyl-CoA <=> (S)-3-Hydroxydodecanoyl-CoA. (S)-3-Hydroxydodecanoyl-CoA <=> 2-trans-Dodecenoyl-CoA + H2O (R04170, EC 4.2.1.17). Catalysed by enoyl-CoA hydratase: echs1; enoyl-CoA hydratase / 3-hydroxyacyl-CoA dehydrogenase / 3,2-trans-enoyl-CoA isomerase: ehhadh; enoyl-CoA hydratase / long-chain 3-hydroxyacyl-CoA dehydrogenase: hadhab.
11. (S)-3-Hydroxydodecanoyl-CoA <=> 3-Oxododecanoyl-CoA. (S)-3-Hydroxydodecanoyl-CoA + NAD+ <=> 3-Oxododecanoyl-CoA + NADH + H+ (R04741, EC 1.1.1.211, 1.1.1.35). Catalysed by 3-hydroxyacyl-CoA dehydrogenase: hadh; enoyl-CoA hydratase / 3-hydroxyacyl-CoA dehydrogenase / 3,2-trans-enoyl-CoA isomerase: ehhadh; enoyl-CoA hydratase / long-chain 3-hydroxyacyl-CoA dehydrogenase: hadhab.
12. 3-Oxododecanoyl-CoA <=> Decanoyl-CoA + Acetyl-CoA. Decanoyl-CoA + Acetyl-CoA <=> CoA + 3-Oxododecanoyl-CoA (R04742, EC 2.3.1.16). Catalysed by acetyl-CoA acyltransferase 2: acaa2; acetyl-CoA acyltransferase: hadhb; acetyl-CoA acyltransferase 1: acaa1.
13. Decanoyl-CoA <=> trans-Dec-2-enoyl-CoA. Decanoyl-CoA + FAD <=> trans-Dec-2-enoyl-CoA + FADH2 (R04754, EC 1.3.3.6, 1.3.8.7, 1.3.8.8). Catalysed by acyl-CoA oxidase: acox1, acox3; acyl-CoA dehydrogenase: acadm; long-chain-acyl-CoA dehydrogenase: 133976609, 133976610.
14. trans-Dec-2-enoyl-CoA <=> (S)-Hydroxydecanoyl-CoA. (S)-Hydroxydecanoyl-CoA <=> trans-Dec-2-enoyl-CoA + H2O (R04744, EC 4.2.1.17). Catalysed by enoyl-CoA hydratase: echs1; enoyl-CoA hydratase / 3-hydroxyacyl-CoA dehydrogenase / 3,2-trans-enoyl-CoA isomerase: ehhadh; enoyl-CoA hydratase / long-chain 3-hydroxyacyl-CoA dehydrogenase: hadhab.
15. (S)-Hydroxydecanoyl-CoA <=> 3-Oxodecanoyl-CoA. (S)-Hydroxydecanoyl-CoA + NAD+ <=> 3-Oxodecanoyl-CoA + NADH + H+ (R04743, EC 1.1.1.211, 1.1.1.35). Catalysed by 3-hydroxyacyl-CoA dehydrogenase: hadh; enoyl-CoA hydratase / 3-hydroxyacyl-CoA dehydrogenase / 3,2-trans-enoyl-CoA isomerase: ehhadh; enoyl-CoA hydratase / long-chain 3-hydroxyacyl-CoA dehydrogenase: hadhab.
16. 3-Oxodecanoyl-CoA <=> Octanoyl-CoA + Acetyl-CoA. Octanoyl-CoA + Acetyl-CoA <=> CoA + 3-Oxodecanoyl-CoA (R03778, EC 2.3.1.16). Catalysed by acetyl-CoA acyltransferase 2: acaa2; acetyl-CoA acyltransferase: hadhb; acetyl-CoA acyltransferase 1: acaa1.
17. Octanoyl-CoA <=> trans-Oct-2-enoyl-CoA. Octanoyl-CoA + FAD <=> trans-Oct-2-enoyl-CoA + FADH2 (R03777, EC 1.3.3.6, 1.3.8.7, 1.3.8.8). Catalysed by acyl-CoA oxidase: acox1, acox3; acyl-CoA dehydrogenase: acadm; long-chain-acyl-CoA dehydrogenase: 133976609, 133976610.
18. trans-Oct-2-enoyl-CoA <=> (S)-3-Hydroxyoctanoyl-CoA. (S)-3-Hydroxyoctanoyl-CoA <=> trans-Oct-2-enoyl-CoA + H2O (R04746, EC 4.2.1.17). Catalysed by enoyl-CoA hydratase: echs1; enoyl-CoA hydratase / 3-hydroxyacyl-CoA dehydrogenase / 3,2-trans-enoyl-CoA isomerase: ehhadh; enoyl-CoA hydratase / long-chain 3-hydroxyacyl-CoA dehydrogenase: hadhab.
19. (S)-3-Hydroxyoctanoyl-CoA <=> 3-Oxooctanoyl-CoA. (S)-3-Hydroxyoctanoyl-CoA + NAD+ <=> 3-Oxooctanoyl-CoA + NADH + H+ (R04745, EC 1.1.1.211, 1.1.1.35). Catalysed by 3-hydroxyacyl-CoA dehydrogenase: hadh; enoyl-CoA hydratase / 3-hydroxyacyl-CoA dehydrogenase / 3,2-trans-enoyl-CoA isomerase: ehhadh; enoyl-CoA hydratase / long-chain 3-hydroxyacyl-CoA dehydrogenase: hadhab.
20. 3-Oxooctanoyl-CoA <=> Hexanoyl-CoA + Acetyl-CoA. Hexanoyl-CoA + Acetyl-CoA <=> CoA + 3-Oxooctanoyl-CoA (R04747, EC 2.3.1.16). Catalysed by acetyl-CoA acyltransferase 2: acaa2; acetyl-CoA acyltransferase: hadhb; acetyl-CoA acyltransferase 1: acaa1.
21. Hexanoyl-CoA <=> trans-Hex-2-enoyl-CoA. Hexanoyl-CoA + FAD <=> trans-Hex-2-enoyl-CoA + FADH2 (R04751, EC 1.3.3.6, 1.3.8.1, 1.3.8.5, 1.3.8.7, 1.3.8.8). Catalysed by acyl-CoA oxidase: acox1, acox3; butyryl-CoA dehydrogenase: acads (133995326); acyl-CoA dehydrogenase: acadm; long-chain-acyl-CoA dehydrogenase: 133976609, 133976610; short-chain 2-methylacyl-CoA dehydrogenase: acadsb (134003261).
22. trans-Hex-2-enoyl-CoA <=> (S)-Hydroxyhexanoyl-CoA. (S)-Hydroxyhexanoyl-CoA <=> trans-Hex-2-enoyl-CoA + H2O (R04749, EC 4.2.1.17). Catalysed by enoyl-CoA hydratase: echs1; enoyl-CoA hydratase / 3-hydroxyacyl-CoA dehydrogenase / 3,2-trans-enoyl-CoA isomerase: ehhadh; enoyl-CoA hydratase / long-chain 3-hydroxyacyl-CoA dehydrogenase: hadhab.
23. (S)-Hydroxyhexanoyl-CoA <=> 3-Oxohexanoyl-CoA. (S)-Hydroxyhexanoyl-CoA + NAD+ <=> 3-Oxohexanoyl-CoA + NADH + H+ (R04748, EC 1.1.1.211, 1.1.1.35). Catalysed by 3-hydroxyacyl-CoA dehydrogenase: hadh; enoyl-CoA hydratase / 3-hydroxyacyl-CoA dehydrogenase / 3,2-trans-enoyl-CoA isomerase: ehhadh; enoyl-CoA hydratase / long-chain 3-hydroxyacyl-CoA dehydrogenase: hadhab.
24. 3-Oxohexanoyl-CoA <=> Butanoyl-CoA + Acetyl-CoA. Acetyl-CoA + Butanoyl-CoA <=> CoA + 3-Oxohexanoyl-CoA (R01177, EC 2.3.1.16, 2.3.1.9). Catalysed by acetyl-CoA C-acetyltransferase: acat1 (133994447), acat2 (133997513); acetyl-CoA acyltransferase 2: acaa2; acetyl-CoA acyltransferase: hadhb; acetyl-CoA acyltransferase 1: acaa1.
25. Butanoyl-CoA <=> Crotonoyl-CoA. Butanoyl-CoA + FAD <=> FADH2 + Crotonoyl-CoA (R01175, EC 1.3.3.6, 1.3.8.1, 1.3.8.7). Catalysed by acyl-CoA oxidase: acox1, acox3; butyryl-CoA dehydrogenase: acads; acyl-CoA dehydrogenase: acadm; short-chain 2-methylacyl-CoA dehydrogenase: acadsb.
26. Crotonoyl-CoA <=> (S)-3-Hydroxybutanoyl-CoA. (S)-3-Hydroxybutanoyl-CoA <=> Crotonoyl-CoA + H2O (R03026, EC 4.2.1.17). Catalysed by enoyl-CoA hydratase: echs1; enoyl-CoA hydratase / 3-hydroxyacyl-CoA dehydrogenase / 3,2-trans-enoyl-CoA isomerase: ehhadh; enoyl-CoA hydratase / long-chain 3-hydroxyacyl-CoA dehydrogenase: hadhab.
27. (S)-3-Hydroxybutanoyl-CoA <=> Acetoacetyl-CoA. (S)-3-Hydroxybutanoyl-CoA + NAD+ <=> Acetoacetyl-CoA + NADH + H+ (R01975, EC 1.1.1.35). Catalysed by 3-hydroxyacyl-CoA dehydrogenase: hadh; enoyl-CoA hydratase / 3-hydroxyacyl-CoA dehydrogenase / 3,2-trans-enoyl-CoA isomerase: ehhadh.
28. Acetoacetyl-CoA <=> Acetyl-CoA. 2 Acetyl-CoA <=> CoA + Acetoacetyl-CoA (R00238, EC 2.3.1.16, 2.3.1.9). Catalysed by acetyl-CoA C-acetyltransferase: acat1, acat2; acetyl-CoA acyltransferase 2: acaa2; acetyl-CoA acyltransferase: hadhb; acetyl-CoA acyltransferase 1: acaa1.

Reaction sequence 3:
1. Acyl-CoA + Acetyl-CoA => 3-Oxoacyl-CoA. Acyl-CoA + Acetyl-CoA <=> CoA + 3-Oxoacyl-CoA (R00391, EC 2.3.1.16). Catalysed by acetyl-CoA acyltransferase 2: acaa2; acetyl-CoA acyltransferase: hadhb.
2. 3-Oxoacyl-CoA => (3S)-3-Hydroxyacyl-CoA. (3S)-3-Hydroxyacyl-CoA + NAD+ <=> 3-Oxoacyl-CoA + NADH + H+ (R01778, EC 1.1.1.211, 1.1.1.35). Catalysed by 3-hydroxyacyl-CoA dehydrogenase: hadh; enoyl-CoA hydratase / long-chain 3-hydroxyacyl-CoA dehydrogenase: hadhab.
3. (3S)-3-Hydroxyacyl-CoA => trans-2,3-Dehydroacyl-CoA. (3S)-3-Hydroxyacyl-CoA <=> trans-2,3-Dehydroacyl-CoA + H2O (R02685, EC 4.2.1.17). Catalysed by enoyl-CoA hydratase: echs1; enoyl-CoA hydratase / long-chain 3-hydroxyacyl-CoA dehydrogenase: hadhab.
4. trans-2,3-Dehydroacyl-CoA => Acyl-CoA. Acyl-CoA + NADP+ <=> trans-2,3-Dehydroacyl-CoA + NADPH + H+ (R07162, EC 1.3.1.38). Catalysed by mitochondrial enoyl-[acyl-carrier protein] reductase / trans-2-enoyl-CoA reductase: mecr.
5. From the substrate of step 1: Butanoyl-CoA + Acetyl-CoA <=> 3-Oxohexanoyl-CoA. Reaction R01177 (acat1, acat2, acaa2, hadhb, acaa1), as in step 24 of reaction sequence 2.
6. 3-Oxohexanoyl-CoA <=> (S)-Hydroxyhexanoyl-CoA. Reaction R04748 (hadh, ehhadh, hadhab), as in step 23 of reaction sequence 2.
7. (S)-Hydroxyhexanoyl-CoA <=> trans-Hex-2-enoyl-CoA. Reaction R04749 (echs1, ehhadh, hadhab), as in step 22 of reaction sequence 2.
8. trans-Hex-2-enoyl-CoA <=> Hexanoyl-CoA. trans-Hex-2-enoyl-CoA + NADPH + H+ <=> Hexanoyl-CoA + NADP+ (R06985, EC 1.3.1.38). Catalysed by mitochondrial enoyl-[acyl-carrier protein] reductase / trans-2-enoyl-CoA reductase: mecr.
9. Hexanoyl-CoA + Acetyl-CoA <=> 3-Oxooctanoyl-CoA. Reaction R04747 (acaa2, hadhb, acaa1), as in step 20 of reaction sequence 2.
10. 3-Oxooctanoyl-CoA <=> (S)-3-Hydroxyoctanoyl-CoA. Reaction R04745 (hadh, ehhadh, hadhab), as in step 19 of reaction sequence 2.
11. (S)-3-Hydroxyoctanoyl-CoA <=> trans-Oct-2-enoyl-CoA. Reaction R04746 (echs1, ehhadh, hadhab), as in step 18 of reaction sequence 2.
12. trans-Oct-2-enoyl-CoA <=> Octanoyl-CoA. Octanoyl-CoA + NADP+ <=> trans-Oct-2-enoyl-CoA + NADPH + H+ (R03776, EC 1.3.1.38). Catalysed by mitochondrial enoyl-[acyl-carrier protein] reductase / trans-2-enoyl-CoA reductase: mecr.
13. Octanoyl-CoA + Acetyl-CoA <=> 3-Oxodecanoyl-CoA. Reaction R03778 (acaa2, hadhb, acaa1), as in step 16 of reaction sequence 2.
14. 3-Oxodecanoyl-CoA <=> (S)-Hydroxydecanoyl-CoA. Reaction R04743 (hadh, ehhadh, hadhab), as in step 15 of reaction sequence 2.
15. (S)-Hydroxydecanoyl-CoA <=> trans-Dec-2-enoyl-CoA. Reaction R04744 (echs1, ehhadh, hadhab), as in step 14 of reaction sequence 2.
16. trans-Dec-2-enoyl-CoA <=> Decanoyl-CoA. Decanoyl-CoA + NADP+ <=> trans-Dec-2-enoyl-CoA + NADPH + H+ (R04753, EC 1.3.1.38). Catalysed by mitochondrial enoyl-[acyl-carrier protein] reductase / trans-2-enoyl-CoA reductase: mecr.
17. Decanoyl-CoA + Acetyl-CoA <=> 3-Oxododecanoyl-CoA. Reaction R04742 (acaa2, hadhb, acaa1), as in step 12 of reaction sequence 2.
18. 3-Oxododecanoyl-CoA <=> (S)-3-Hydroxydodecanoyl-CoA. Reaction R04741 (hadh, ehhadh, hadhab), as in step 11 of reaction sequence 2.
19. (S)-3-Hydroxydodecanoyl-CoA <=> 2-trans-Dodecenoyl-CoA. Reaction R04170 (echs1, ehhadh, hadhab), as in step 10 of reaction sequence 2.
20. 2-trans-Dodecenoyl-CoA <=> Lauroyl-CoA. Lauroyl-CoA + NADP+ <=> 2-trans-Dodecenoyl-CoA + NADPH + H+ (R03856, EC 1.3.1.38). Catalysed by mitochondrial enoyl-[acyl-carrier protein] reductase / trans-2-enoyl-CoA reductase: mecr.
21. Lauroyl-CoA + Acetyl-CoA <=> 3-Oxotetradecanoyl-CoA. Reaction R03858 (acaa2, hadhb, acaa1), as in step 8 of reaction sequence 2.
22. 3-Oxotetradecanoyl-CoA <=> (S)-3-Hydroxytetradecanoyl-CoA. Reaction R04739 (hadh, ehhadh, hadhab), as in step 7 of reaction sequence 2.
23. (S)-3-Hydroxytetradecanoyl-CoA <=> trans-Tetradec-2-enoyl-CoA. Reaction R04740 (echs1, ehhadh, hadhab), as in step 6 of reaction sequence 2.
24. trans-Tetradec-2-enoyl-CoA <=> Tetradecanoyl-CoA. Tetradecanoyl-CoA + NADP+ <=> trans-Tetradec-2-enoyl-CoA + NADPH + H+ (R03989, EC 1.3.1.38). Catalysed by mitochondrial enoyl-[acyl-carrier protein] reductase / trans-2-enoyl-CoA reductase: mecr.
25. Tetradecanoyl-CoA + Acetyl-CoA <=> 3-Oxopalmitoyl-CoA. Reaction R03991 (acaa2, hadhb, acaa1), as in step 4 of reaction sequence 2.
26. 3-Oxopalmitoyl-CoA <=> (S)-3-Hydroxyhexadecanoyl-CoA. Reaction R04737 (hadh, ehhadh, hadhab), as in step 3 of reaction sequence 2.
27. (S)-3-Hydroxyhexadecanoyl-CoA <=> trans-Hexadec-2-enoyl-CoA. Reaction R04738 (echs1, ehhadh, hadhab), as in step 2 of reaction sequence 2.
28. trans-Hexadec-2-enoyl-CoA <=> Palmitoyl-CoA. Palmitoyl-CoA + NADP+ <=> trans-Hexadec-2-enoyl-CoA + NADPH + H+ (R01278, EC 1.3.1.38). Catalysed by mitochondrial enoyl-[acyl-carrier protein] reductase / trans-2-enoyl-CoA reductase: mecr.

Reaction sequence 4:
1. trans,trans-Farnesyl diphosphate <=> Presqualene diphosphate. 2 trans,trans-Farnesyl diphosphate <=> Diphosphate + Presqualene diphosphate (R00702, EC 2.5.1.21). Catalysed by farnesyl-diphosphate farnesyltransferase: fdft1 (133997171).
2. Presqualene diphosphate <=> Squalene. Presqualene diphosphate + NADPH + H+ <=> Diphosphate + Squalene + NADP+ (R02872, EC 2.5.1.21). Catalysed by farnesyl-diphosphate farnesyltransferase: fdft1.
3. Squalene <=> (S)-2,3-Epoxysqualene. Squalene + Oxygen + [Reduced NADPH---hemoprotein reductase] <=> (S)-2,3-Epoxysqualene + [Oxidized NADPH---hemoprotein reductase] + H2O (R02874, EC 1.14.14.17). Catalysed by squalene monooxygenase: sqlea (133983721).
4. (S)-2,3-Epoxysqualene <=> Lanosterol (R03199, EC 5.4.99.7). Catalysed by lanosterol synthase: lss (133992716).
5. Lanosterol <=> 4,4-Dimethyl-5alpha-cholesta-8,14,24-trien-3beta-ol. Lanosterol + 3 [Reduced NADPH---hemoprotein reductase] + 3 Oxygen <=> 4,4-Dimethyl-5alpha-cholesta-8,14,24-trien-3beta-ol + Formate + 3 [Oxidized NADPH---hemoprotein reductase] + 4 H2O (R05640, EC 1.14.14.154). Catalysed by sterol 14alpha-demethylase: cyp51a1 (133996927).
6. 4,4-Dimethyl-5alpha-cholesta-8,14,24-trien-3beta-ol <=> 14-Demethyllanosterol. 14-Demethyllanosterol + NADP+ <=> 4,4-Dimethyl-5alpha-cholesta-8,14,24-trien-3beta-ol + NADPH + H+ (R05639, EC 1.3.1.70). Catalysed by Delta14-sterol reductase: tm7sf2 (133993810); Delta14-sterol reductase (lamin-B receptor): lbr (133997481).
7. 14-Demethyllanosterol <=> 4alpha-Methylzymosterol-4-carboxylate. 14-Demethyllanosterol + 6 Ferrocytochrome b5 + 3 Oxygen + 6 H+ <=> 4alpha-Methylzymosterol-4-carboxylate + 6 Ferricytochrome b5 + 4 H2O (R07509, EC 1.14.18.9). Catalysed by methylsterol monooxygenase: msmo1 (133994143).
8. 4alpha-Methylzymosterol-4-carboxylate <=> 3-Keto-4-methylzymosterol. 4alpha-Methylzymosterol-4-carboxylate + NADP+ <=> 3-Keto-4-methylzymosterol + NADPH + H+ + CO2 (R07494, EC 1.1.1.170). Catalysed by sterol-4alpha-carboxylate 3-dehydrogenase (decarboxylating): nsdhl (133986429).
9. 3-Keto-4-methylzymosterol <=> 4alpha-Methylzymosterol. 3-Keto-4-methylzymosterol + NADPH + H+ <=> 4alpha-Methylzymosterol + NADP+ (R07495, EC 1.1.1.270). Catalysed by 17beta-estradiol 17-dehydrogenase / 3beta-hydroxysteroid 3-dehydrogenase: hsd17b7 (133984772), 133990491.
10. 4alpha-Methylzymosterol <=> 4alpha-Carboxy-5alpha-cholesta-8,24-dien-3beta-ol. 4alpha-Methylzymosterol + 6 Ferrocytochrome b5 + 3 Oxygen + 6 H+ <=> 4alpha-Carboxy-5alpha-cholesta-8,24-dien-3beta-ol + 6 Ferricytochrome b5 + 4 H2O (R12403, EC 1.14.18.9). Catalysed by methylsterol monooxygenase: msmo1.
11. 4alpha-Carboxy-5alpha-cholesta-8,24-dien-3beta-ol <=> Zymosterone. 4alpha-Carboxy-5alpha-cholesta-8,24-dien-3beta-ol + NADP+ <=> Zymosterone + NADPH + H+ + CO2 (R12404, EC 1.1.1.170). Catalysed by sterol-4alpha-carboxylate 3-dehydrogenase (decarboxylating): nsdhl.
12. Zymosterone <=> Zymosterol. Zymosterone + NADPH + H+ <=> Zymosterol + NADP+ (R12405, EC 1.1.1.270). Catalysed by 17beta-estradiol 17-dehydrogenase / 3beta-hydroxysteroid 3-dehydrogenase: hsd17b7, 133990491.
13. Zymosterol <=> 5alpha-Cholest-8-en-3beta-ol. Zymosterol + NADPH + H+ <=> 5alpha-Cholest-8-en-3beta-ol + NADP+ (R07498, EC 1.3.1.72). Catalysed by Delta24-sterol reductase: dhcr24 (133984753).
14. 5alpha-Cholest-8-en-3beta-ol <=> Lathosterol. Lathosterol <=> 5alpha-Cholest-8-en-3beta-ol (R03353, EC 5.3.3.5). Catalysed by cholestenol Delta-isomerase: ebp (133987951).
15. Lathosterol <=> 7-Dehydrocholesterol. Lathosterol + 2 Ferrocytochrome b5 + Oxygen + 2 H+ <=> 7-Dehydrocholesterol + 2 Ferricytochrome b5 + 2 H2O (R07215, EC 1.14.19.20). Catalysed by Delta7-sterol 5-desaturase: 133982060, 133994479.
16. 7-Dehydrocholesterol <=> Cholesterol. Cholesterol + NAD+ <=> 7-Dehydrocholesterol + NADH + H+ (R01451, EC 1.3.1.21). Catalysed by 7-dehydrocholesterol reductase: dhcr7 (133980799). Alternatively: Cholesterol + NADP+ <=> 7-Dehydrocholesterol + NADPH + H+ (R01456, EC 1.3.1.21). Catalysed by 7-dehydrocholesterol reductase: dhcr7.

Reaction sequence 5:
1. Acetyl-CoA + Oxaloacetate <=> Citrate. Citrate + CoA <=> Acetyl-CoA + H2O + Oxaloacetate (R00351, EC 2.3.3.1). Catalysed by citrate synthase: cs (133987469).
2. Citrate <=> Isocitrate. Citrate <=> cis-Aconitate + H2O (R01325, EC 4.2.1.3). Catalysed by aconitate hydratase: 133999579, aco2 (134003638), aco1 (134006351). Then: Isocitrate <=> cis-Aconitate + H2O (R01900, EC 4.2.1.3). Catalysed by aconitate hydratase: 133999579, aco2, aco1. Alternatively: Citrate <=> Isocitrate (R01324, EC 4.2.1.3). Catalysed by aconitate hydratase: 133999579, aco2, aco1.
3. Isocitrate <=> 2-Oxoglutarate. Isocitrate + NADP+ <=> Oxalosuccinate + NADPH + H+ (R01899, EC 1.1.1.42). Catalysed by isocitrate dehydrogenase: idh2 (133981791), 133981901, idh1 (133992828). Then: Oxalosuccinate <=> 2-Oxoglutarate + CO2 (R00268, EC 1.1.1.42). Catalysed by isocitrate dehydrogenase: idh2, 133981901, idh1. Alternatively: Isocitrate + NADP+ <=> 2-Oxoglutarate + CO2 + NADPH + H+ (R00267, EC 1.1.1.42). Catalysed by isocitrate dehydrogenase: idh2, 133981901, idh1. Alternatively: Isocitrate + NAD+ <=> 2-Oxoglutarate + CO2 + NADH + H+ (R00709, EC 1.1.1.41). Catalysed by isocitrate dehydrogenase (NAD+): idh3b (133977615), idh3a (133982039), 133982617, 133987197, 133987261.
4. 2-Oxoglutarate + Enzyme N6-(lipoyl)lysine => [Dihydrolipoyllysine-residue succinyltransferase] S-succinyldihydrolipoyllysine. 2-Oxoglutarate + Thiamin diphosphate <=> 3-Carboxy-1-hydroxypropyl-ThPP + CO2 (R00621, EC 1.2.4.2). Catalysed by 2-oxoglutarate dehydrogenase E1 component: ogdha (133978590), ogdhl (133992131), ogdhb (133995183). Then: 3-Carboxy-1-hydroxypropyl-ThPP + Enzyme N6-(lipoyl)lysine <=> [Dihydrolipoyllysine-residue succinyltransferase] S-succinyldihydrolipoyllysine + Thiamin diphosphate (R03316, EC 1.2.4.2). Catalysed by 2-oxoglutarate dehydrogenase E1 component: ogdha, ogdhl, ogdhb. Alternatively: 2-Oxoglutarate + Enzyme N6-(lipoyl)lysine <=> [Dihydrolipoyllysine-residue succinyltransferase] S-succinyldihydrolipoyllysine + CO2 (R01700, EC 1.2.4.2). Catalysed by 2-oxoglutarate dehydrogenase E1 component: ogdha, ogdhl, ogdhb.
5. [Dihydrolipoyllysine-residue succinyltransferase] S-succinyldihydrolipoyllysine => Succinyl-CoA + Enzyme N6-(dihydrolipoyl)lysine. Succinyl-CoA + Enzyme N6-(dihydrolipoyl)lysine <=> CoA + [Dihydrolipoyllysine-residue succinyltransferase] S-succinyldihydrolipoyllysine (R02570, EC 2.3.1.61). Catalysed by 2-oxoglutarate dehydrogenase E2 component (dihydrolipoamide succinyltransferase): 133997832, dlst (134000821).
6. Enzyme N6-(dihydrolipoyl)lysine <=> Enzyme N6-(lipoyl)lysine. Enzyme N6-(dihydrolipoyl)lysine + NAD+ <=> Enzyme N6-(lipoyl)lysine + NADH + H+ (R07618, EC 1.8.1.4). Catalysed by dihydrolipoyl dehydrogenase: dldh (133982303).

This pathway is Metabolic pathways - Scomber scombrus (Atlantic mackerel).
KEGG pathway ssco01100
Class: Pathway map
